HT29 (SysBioChalmers/EnzymeConstrained_humanModels): ROS detoxification
Organism: Homo sapiens
7 reactions and 4 genes.

- 2 H+ + 2 O2- → H2O2 + O2 in the cytosol. HMR_3960 (EC 1.15.1.1), encoded by SOD3 or SOD2 or SOD1. PMID 17603022, 6240978, 7876265.
- 2 H2O2 → 2 H2O + O2 in the cytosol. HMR_3980 (EC 1.11.1.6), encoded by CAT. PMID 12054464, 1657986.
- 2 H2O2 → 2 H2O + O2 in the mitochondria. HMR_3982 (EC 1.11.1.6), encoded by CAT. PMID 12054464, 1657986.
- 2 H+ + 2 O2- → H2O2 + O2 in the extracellular. HMR_8409 (EC 1.15.1.1), encoded by SOD3.
- 2 H+ + 2 O2- → H2O2 + O2 in the mitochondria. HMR_8410 (EC 1.15.1.1), encoded by SOD2.
- 2 H+ + 2 O2- → H2O2 + O2 in the nucleus. HMR_8413 (EC 1.15.1.1), encoded by SOD1.
- 2 H+ + 2 O2- → H2O2 + O2 in the peroxisome. HMR_8415 (EC 1.15.1.1), encoded by SOD1.